SRR9274944.asm1 (Gibbons-Lab/2021_microbiome_course_data): Lysine biosynthesis
Organism: an organism or community that the file does not name
4 reactions and 3 genes.
The model file names no subsystems; reactions are grouped by the subsystem or pathway that their identifiers have in BiGG, VMH, KEGG or MetaCyc, so a group may be only a fragment of its pathway.

reaction | equation | compartment | EC | gene rule | PMID
DHDPRx_r: Dihydrodipicolinate reductase (NADH) reversible | 2,3-Dihydrodipicolinate + H+ + NADH → NAD+ + 2,3,4,5-Tetrahydrodipicolinate | cytosol | 1.3.1.26 | k141_23_14 | -
THPAT: L-2,3,4,5-tetrahydrodipicolinate N2-acetyltransferase | Acetyl-CoA + H2O + 2,3,4,5-Tetrahydrodipicolinate ⇌ CoA + N-Acetyl-L-2-amino-6-oxopimelate | cytosol | 2.3.1.-, 2.3.1.89 | - | -
ADAPAT: E N-acetyl-L,L-diaminopimelate aminotransferase | L-Glutamate + N-Acetyl-L-2-amino-6-oxopimelate ⇌ 2-Oxoglutarate + N6-Acetyl-LL-2,6-diaminoheptanedioate | cytosol | 2.6.1.- | k141_28_26 | -
DAPDA: N-acetyl-L,L-diaminopimelate deacetylase | H2O + N6-Acetyl-LL-2,6-diaminoheptanedioate ⇌ LL-2,6-Diaminoheptanedioate + Acetate | cytosol | 3.5.1.47 | k141_28_90 | -